Biosynthesis of nucleotide sugars - Borreliella californiensis
KEGG pathway bcaf01250
Organism: Borreliella californiensis (Prokaryotes > Bacteria > Spirochaetota > Borreliella)
Projected from a reference pathway through KEGG orthologs, so not all of it need apply to this organism.
Only part of this genome's gene assignments is listed here.
Class: Pathway map

## Reactions
UDP-N-acetyl-alpha-D-glucosamine => UDP-N-acetyl-3-(1-carboxyvinyl)-D-glucosamine. Phosphoenolpyruvate + UDP-N-acetyl-alpha-D-glucosamine <=> UDP-N-acetyl-3-(1-carboxyvinyl)-D-glucosamine + Orthophosphate (R00660, EC 2.5.1.7). Catalysed by UDP-N-acetylglucosamine 1-carboxyvinyltransferase: murA (QIA17_02900).
UDP-N-acetyl-3-(1-carboxyvinyl)-D-glucosamine => UDP-N-acetylmuramate. UDP-N-acetylmuramate + NAD+ <=> UDP-N-acetyl-3-(1-carboxyvinyl)-D-glucosamine + NADH + H+ (R03191, EC 1.3.1.98). Catalysed by UDP-N-acetylmuramate dehydrogenase: murB (QIA17_03510).
UDP-N-acetyl-3-(1-carboxyvinyl)-D-glucosamine => UDP-N-acetylmuramate. UDP-N-acetylmuramate + NADP+ <=> UDP-N-acetyl-3-(1-carboxyvinyl)-D-glucosamine + NADPH + H+ (R03192, EC 1.3.1.98). Catalysed by UDP-N-acetylmuramate dehydrogenase: murB.
D-Fructose 6-phosphate <=> D-Mannose 6-phosphate. D-Mannose 6-phosphate <=> D-Fructose 6-phosphate (R00772, EC 5.3.1.8). Catalysed by mannose-6-phosphate isomerase: manA (QIA17_02540).
D-Glucose 1-phosphate => UDP-glucose. UTP + D-Glucose 1-phosphate <=> Diphosphate + UDP-glucose (R00289, EC 2.7.7.9). Catalysed by UTP--glucose-1-phosphate uridylyltransferase: QIA17_01560.
alpha-D-Glucose 6-phosphate <=> D-Fructose 6-phosphate (R13199, EC 5.3.1.9). Catalysed by glucose-6-phosphate isomerase: QIA17_04210.
